Monobactam biosynthesis - Halobacterium sp. GSL-19
KEGG pathway hags00261
Organism: Halobacterium sp. GSL-19 (Prokaryotes > Archaea > Methanobacteriota > Halobacterium)
Genes are placed on KEGG's reference pathway by orthology. The organism may not use every step.
Class: Metabolism > Biosynthesis of other secondary metabolites

Monobactams are beta-lactam antibiotics containing a monocyclic beta-lactam nucleus, which is structurally different from penicillin and cephalosporin core structures with another fused ring. This diagram shows biosynthesis of nocardicin A, a naturally occurring monobactam, via the pentapeptide formed by condensation of L-4-hydroxyphenylglycine (L-pHPG), L-arginine and L-serine. Other naturally occurring monobactams are also shown but the biosynthetic pathway is not yet fully characterized. Sulfazecin and other 3-aminomonobactamic acid derivatives are derived from serine or threonine, and tabtoxinine-beta-lactam is a phytotoxin. Aztreonam, a synthetic monobactam originally isolated as SQ 26,180 from Chromobacterium violaceum, is the first clinically used monobactam.

Reactions
  L-Aspartate => 4-Phospho-L-aspartate. ATP + L-Aspartate <=> ADP + 4-Phospho-L-aspartate (R00480, EC 2.7.2.4). Catalysed by aspartate kinase: JT689_11045.

Other genes on the map
  asd (JT689_07160): aspartate-semialdehyde dehydrogenase [K00133; EC 1.2.1.11]
